Sphingolipid metabolism in Salmonella enterica subsp enterica serovar Montevideo str 609460
Subsystem of AGORA2 Salmonella enterica subsp enterica serovar Montevideo str 609460, a genome-scale metabolic model of Salmonella enterica subsp enterica serovar Montevideo str 609460, version 2.01. It holds 10 reactions and 8 genes.

1. N-Acetyl-D-galactosaminyl-(N-acetylneuraminyl)-D-galactosyl-D-glucosylceramide Hydrolase
   N-Acetyl-D-galactosaminyl-1,4-beta-N-acetylneuraminyl-2,3-alpha-D- galactosyl-1,4-beta-D-glucosylceramide + H2O <=> N-acetylneuraminate + GA2  (cytosol)
   Genes: SEEM460_RS44475 or WP_000871554.1

2. (N-Acetylneuraminyl)-D-galactosyl-D-glucosylceramide hydrolase
   beta-D-Galactosyl-1,4-beta-D-glucosylceramide + N-acetylneuraminate <=> alpha-N-acetylneuraminosyl-(2->3)-beta-D-galactosyl-(1->4)-beta-D-glucosylceramide(1-) + H2O  (cytosol)
   Genes: WP_000871554.1 or SEEM460_RS44475

3. Phosphatidate Phosphatase, EC 3.1.3.4
   ceramide 1-phosphate(2-) + H2O => N-acylsphingosine + phosphate  (cytosol)
   Genes: WP_000830105.1

4. Sphingomyelin Synthase (Homo Sapiens)
   N-acylsphingosine + Phosphatidylcholine => diglyceride + sphingomyelin betaine  (cytosol)
   Genes: WP_000458892.1

5. Sphingomyelin Phosphodiesterase, EC 3.1.4.12
   H2O + sphingomyelin betaine => choline phosphate(1-) + N-acylsphingosine + H+  (cytosol)
   Genes: WP_000589383.1 or SEEM460_RS46445 or SEEM460_RS40755

6. S-Adenosyl-L-Methionine:Phosphodimethylethanolamine N-Methyltransferase, EC 2.1.1.103
   Phosphodimethylethanolamine + S-Adenosyl-L-methionine <=> S-Adenosyl-L-homocysteine + choline phosphate(1-)  (cytosol)
   Genes: WP_000138958.1

7. S-Adenosyl-L-Methionine:Methylethanolamine Phosphate N-Methyltransferase, EC 2.1.1.103
   N-methylethanolaminium phosphate(1-) + S-Adenosyl-L-methionine <=> Phosphodimethylethanolamine + S-Adenosyl-L-homocysteine + 2 H+  (cytosol)
   Genes: WP_000138958.1

8. Phosphatidate Phosphatase, EC 3.1.3.4
   H2O + sphingosine 1-phosphate(1-) => phosphate + sphingosine(1+)  (cytosol)
   Genes: WP_000830105.1

9. Sialidase, Cytosol (Neu2)
   N-acetylneuraminosyl-D-galactosyl-N-acetyl-D-galactosaminyl-(N-acetylneuraminosyl)-D-galactosyl-D-glucosylceramide dianion + H2O => N-acetylneuraminate + ganglioside GM1  (cytosol)
   Genes: SEEM460_RS44475 or WP_000871554.1

10. 3-Sn-Phosphatidate Phosphohydrolase Sphingolipid Metabolism, EC 3.1.3.4
   H2O + (2S,3R)-2-azaniumyl-3-hydroxyoctadecyl phosphate => phosphate + sphinganine(1+)  (cytosol)
   Genes: WP_000830105.1

Genes: SEEM460_RS44475, WP_000871554.1, WP_000830105.1, WP_000589383.1, SEEM460_RS46445, SEEM460_RS40755, WP_000458892.1, WP_000138958.1